Glycolysis / Gluconeogenesis in Bartonella quintana str. Toulouse
Subsystem of 283165.4 (emmamglass/PATHGENN), a genome-scale metabolic model of Bartonella quintana str. Toulouse. It holds 21 reactions and 25 genes.
The model file names no subsystems; reactions are grouped by the subsystem or pathway that their identifiers have in BiGG, VMH, KEGG or MetaCyc, so a group may be only a fragment of its pathway.
Gene identifiers with a prefix, such as bqu:BQ11980, appear to be sequence matches in KEGG and can belong to other species.

1. 1,6-Diphosphofructose aldolase (rxn38097_c), EC 4.1.2.13
   1,6-di-O-phosphonato-beta-D-fructofuranose ⇌ Glycerone-phosphate + Glyceraldehyde3-phosphate  (cytosol)
   Genes: bqu:BQ11980

2. Triosephosphate Isomerase (rxn33035_c), EC 5.3.1.1
   Glyceraldehyde3-phosphate ⇌ Glycerone-phosphate  (cytosol)
   Genes: bqu:BQ04840

3. 3-phosphoglyceraldehyde dehydrogenase (rxn38113_c), EC 1.2.1.12, 1.2.1.59
   NAD + Phosphate + Glyceraldehyde3-phosphate ⇌ 1,3-Bisphospho-D-glycerate + NADH + H+  (cytosol)
   Genes: bqu:BQ12000

4. 3-PGK (rxn38257_c), EC 2.7.2.3
   ATP + 3-Phosphoglycerate ⇌ ADP + 1,3-Bisphospho-D-glycerate  (cytosol)
   Genes: bqr:RM11_1101

5. Phosphoglucomutase (rxn33867_c), EC 5.4.2.2, 5.4.2.5
   Glucose-1-phosphate ⇌ D-glucose-6-phosphate  (cytosol)
   Genes: bqu:BQ10790 or salx:SALLE_v1c03860

6. Glucose-6-Phosphate Isomerase (rxn34220_c), EC 5.1.3.15, 5.3.1.9
   D-glucose-6-phosphate ⇌ beta-D-Glucose 6-phosphate  (cytosol)
   Genes: xph:XppCFBP6546_12735 or bqu:BQ01300

7. Glucose-6-Phosphate Isomerase (rxn33486_c), EC 5.3.1.9
   beta-D-Glucose 6-phosphate ⇌ D-fructose-6-phosphate  (cytosol)
   Genes: bqu:BQ01300

8. RXN-6182 (rxn38399_c), EC 5.3.1.9
   6-O-phosphonato-alpha-D-glucopyranose ⇌ 6-O-phosphonato-beta-D-fructofuranose  (cytosol)
   Genes: bqu:BQ01300

9. D-fructose 1,6-diphosphatase (rxn30665_c), EC 3.1.3.11
   H2O + 1,6-di-O-phosphonato-beta-D-fructofuranose ⇌ Phosphate + 6-O-phosphonato-beta-D-fructofuranose  (cytosol)
   Genes: bqu:BQ07740

10. Enzyme N6-(Dihydrolipoyl)Lysine:Nad+ Oxidoreductase; Dihydrolipoyl Dehydrogenase (rxn31329_c), EC 1.8.1.4
   Dihydrolipoamide-E + NAD ⇌ NADH + H+ + Enzyme N6-(lipoyl)lysine  (cytosol)
   Genes: bqu:BQ13400 or bqu:BQ04940

11. 2-Phospho-D-glycerate 2,3-phosphomutase (rxn35234_c), EC 5.4.2.1, 5.4.2.11, 5.4.2.12
   3-Phosphoglycerate ⇌ 2-Phospho-D-glycerate  (cytosol)
   Genes: bqu:BQ09820

12. 14-3-2-protein (rxn37953_c), EC 4.2.1.11
   2-Phospho-D-glycerate ⇌ H2O + Phosphoenolpyruvate  (cytosol)
   Genes: bqu:BQ04880

13. ATP:pyruvate 2-O-phosphotransferase (rxn35242_c), EC 2.7.1.40
   ADP + Phosphoenolpyruvate + H+ ⇌ ATP + Pyruvate  (cytosol)
   Genes: bqr:RM11_1107

14. pyruvate dehydrogenase E1 component alpha subunit (rxn31361_c), EC 1.2.4.1, 2.2.1.6, 4.1.1.1
   Pyruvate + TPP + H+ → CO2 + 2-Hydroxyethyl-ThPP  (cytosol)
   Genes: bhe:BH10920 or bqu:BQ04920 or bqu:BQ04910 or bgr:Bgr_13670 or btr:BT_1560 or bvn:BVwin_06270

15. 2-(alpha-Hydroxyethyl)thiamine diphosphate:lipoamide (rxn34254_c), EC 1.2.4.1
   Lipoamide + 2-Hydroxyethyl-ThPP ⇌ TPP + S-Acetyldihydrolipoamide  (cytosol)
   Genes: bqu:BQ04920 or bqu:BQ04910

16. DIHYDLIPACETRANS-RXN (rxn38077_c), EC 2.3.1.12
   Dihydrolipoamide + Acetyl-CoA ⇌ CoA + S-Acetyldihydrolipoamide  (cytosol)
   Genes: bqu:BQ04930

17. Gtp:Oxaloacetate Carboxy-Lyase (Adding Gtp;Phosphoenolpyruvate-Forming) (rxn00305_c), EC 4.1.1.32
   Oxaloacetate + GTP ⇌ CO2 + GDP + Phosphoenolpyruvate  (cytosol)
   Genes: tbz:BK011_03200

18. ALCOHOL-DEHYDROG-RXN (rxn38034_c), EC 1.1.1.1, 1.1.1.71
   Ethanol + NAD ⇌ NADH + H+ + Acetaldehyde  (cytosol)
   Genes: bqu:BQ05280

19. Aldehyde Dehydrogenase, Putative (Aldh) (rxn31362_c), EC 1.2.1.3, 1.2.1.5
   H2O + NAD + Acetaldehyde ⇌ NADH + Acetate + 2 H+  (cytosol)
   Genes: bqu:BQ02840

20. Acetyl-Coa Synthetase (rxn30338_c), EC 6.2.1.1
   ATP + CoA + Acetate → PPi + AMP + Acetyl-CoA + H+  (cytosol)
   Genes: bqu:BQ12330

21. Itp:Oxaloacetate Carboxy-Lyase (Adding Itp; Phosphoenolpyruvate-Forming) (rxn00519_c), EC 4.1.1.32
   Oxaloacetate + ITP → CO2 + Phosphoenolpyruvate + IDP  (cytosol)
   Genes: tbz:BK011_03200

Genes: bqu:BQ02840, bhe:BH10920, bqu:BQ04920, bqu:BQ04910, bgr:Bgr_13670, btr:BT_1560, bvn:BVwin_06270, bqu:BQ11980, xph:XppCFBP6546_12735, bqu:BQ01300, bqu:BQ04930, bqu:BQ04840, bqu:BQ12330, bqu:BQ10790, salx:SALLE_v1c03860, bqu:BQ07740, bqr:RM11_1107, bqu:BQ13400, bqu:BQ04940, bqu:BQ09820, bqu:BQ04880, bqu:BQ12000, bqu:BQ05280, tbz:BK011_03200, bqr:RM11_1101